Gut microbiome atlas model msp_0003: Starch and sucrose metabolism
Organism: Bacteroides cellulosilyticus (metagenomic species pangenome msp_0003)
28 reactions.
The model file names no subsystems; reactions are grouped by the subsystem or pathway that their identifiers have in BiGG, VMH, KEGG or MetaCyc, so a group may be only a fragment of its pathway.

1. beta-D-Glucoside glucohydrolase, EC 3.2.1.21
   H2O + CELB → 2 beta-D-Glucose  (cytosol)

2. 1,4-beta-D-Glucan glucohydrolase, EC 3.2.1.74, 3.2.1.21
   H2O + CELB → 2 D-Glucose  (cytosol)

3. Maltose:orthophosphate 1-beta-D-glucosyltransferase, EC 2.4.1.8
   Phosphate + H+ + Maltose ⇌ D-Glucose + beta-D-Glucose 1-phosphate  (cytosol)

4. alpha,alpha-Trehalose:orthophosphate beta-D-glucosyltransferase, EC 2.4.1.64
   Phosphate + H+ + TRHL ⇌ D-Glucose + beta-D-Glucose 1-phosphate  (cytosol)

5. Amylomaltase (maltotriose), EC 2.4.1.25
   Maltose + Amylotriose ⇌ D-Glucose + Maltotetraose  (cytosol)

6. Amylomaltase (maltotetraose), EC 2.4.1.25
   Maltose + Maltotetraose ⇌ D-Glucose + Maltopentaose  (cytosol)

7. Amylomaltase (maltopentaose), EC 2.4.1.25
   Maltose + Maltopentaose ⇌ D-Glucose + Maltohexaose  (cytosol)

8. beta-D-Glucose 1-phosphate 1,6-phosphomutase, EC 5.4.2.6
   beta-D-Glucose 1-phosphate ⇌ beta-D-Glucose 6-phosphate  (cytosol)

9. UDPglucose:D-fructose-6-phosphate 2-alpha-D-glucosyltransferase, EC 2.4.1.14
   UDP-glucose + D-fructose-6-phosphate ⇌ UDP + 6-Phosphosucrose  (cytosol)

10. Sucrose 6-phosphate fructohydrolase, EC 3.2.1.26
   H2O + 6-Phosphosucrose → D-glucose-6-phosphate + D-Fructose  (cytosol)

11. Sucrose:orthophosphate alpha-D-glucosyltransferase, EC 2.4.1.7
   Phosphate + H+ + Sucrose ⇌ D-Fructose + Glucose-1-phosphate  (cytosol)

12. ATP:alpha-D-glucose-1-phosphate adenyltransferase, EC 2.7.7.27
   ATP + Glucose-1-phosphate ⇌ PPi + ADPglucose  (cytosol)

13. CTP:D-glucose-1-phosphate cytidylyltransferase, EC 2.7.7.33
   CTP + Glucose-1-phosphate ⇌ PPi + CDP-glucose  (cytosol)

14. 1,4-alpha-D-Glucan:orthophosphate alpha-D-glucosyltransferase, EC 2.4.1.1
   Phosphate + H+ + Starch ⇌ Glucose-1-phosphate + Amylose  (cytosol)

15. UDP-D-glucuronate carboxy-lyase, EC 4.1.1.35
   H+ + UDPglucuronate ⇌ CO2 + UDP-xylose  (cytosol)

16. UDPglucuronate 4-epimerase, EC 5.1.3.6
   UDPglucuronate ⇌ UDPgalacturonate  (cytosol)

17. Protein-N(pai)-phosphohistidine:sugar N(pai)-phosphotransferase, EC 2.7.1.69
   H+ + Sucrose + Protein N-pros-phosphohistidine → 6-Phosphosucrose + Protein histidine  (cytosol)

18. Dextrin 6-alpha-D-glucanohydrolase, EC 3.2.1.33
   H2O + Starch → D-Glucose + Amylose  (cytosol)

19. Cyclomaltodextrin dextrin-hydrolase (decyclizing), EC 3.2.1.54
   H2O + Cyclomaltodextrin → Maltodextrin  (cytosol)

20. D-Glucoside glucohydrolase, EC 3.2.1.21
   H2O + D-Glucoside → D-Glucose + ROH  (cytosol)

21. 1,4-alpha-D-Glucan maltohydrolase, EC 3.2.1.2
   Starch → 4 D-Glucose + Maltose  (cytosol)

22. alpha-D-Glucoside glucohydrolase, EC 3.2.1.20
   H2O + Maltose → 2 D-Glucose  (cytosol)

23. Protein-N(pai)-phosphohistidine:sugar N(pai)-phosphotransferase, EC 2.7.1.69
   H+ + Maltose + Protein N-pros-phosphohistidine → maltose-6-phosphate + Protein histidine  (cytosol)

24. Maltose-6'-phosphate 6-phosphoglucohydrolase, EC 3.2.1.122
   H2O + maltose-6-phosphate → D-Glucose + D-glucose-6-phosphate  (cytosol)

25. alpha,alpha-Trehalose glucohydrolase, EC 3.2.1.28
   H2O + TRHL → 2 D-Glucose  (cytosol)

26. alpha,alpha-Trehalose-6-phosphate phosphoglucohydrolase, EC 3.2.1.122, 3.2.1.93
   H2O + Trehalose 6-phosphate → D-Glucose + D-glucose-6-phosphate  (cytosol)

27. Trehalose-6-phosphate phosphohydrolase, EC 3.1.3.12
   H2O + Trehalose 6-phosphate → Phosphate + H+ + TRHL  (cytosol)

28. rxn11965, EC 2.7.1.69
   H+ + TRHL + Protein N-pros-phosphohistidine → Trehalose 6-phosphate + Protein histidine  (cytosol)